One subsystem of ecModel_batch (SysBioChalmers/EnzymeConstrained_humanModels), a genome-scale metabolic model of Homo sapiens: 1050 reactions and 124 genes (part 2 of 5).

225. (reversible) (No7)
   2.8935e-08 prot_P21266 [extracellular] + pmet_HMR_1120_REV [mitochondria] -> 12-keto-LTB4 [mitochondria] + GSH [mitochondria]
   Genes: GSTM3

226. (reversible) (No8)
   2.8935e-08 prot_O14880 [extracellular] + pmet_HMR_1120_REV [mitochondria] -> 12-keto-LTB4 [mitochondria] + GSH [mitochondria]
   Genes: MGST3

227. (reversible) (No9)
   3.7037e-06 prot_O14684 [extracellular] + pmet_HMR_1120_REV [mitochondria] -> 12-keto-LTB4 [mitochondria] + GSH [mitochondria]
   Genes: PTGES

228. (reversible) (No10)
   2.8935e-08 prot_P78417 [extracellular] + pmet_HMR_1120_REV [mitochondria] -> 12-keto-LTB4 [mitochondria] + GSH [mitochondria]
   Genes: GSTO1

229. (reversible) (No11)
   2.8935e-08 prot_Q03013 [extracellular] + pmet_HMR_1120_REV [mitochondria] -> 12-keto-LTB4 [mitochondria] + GSH [mitochondria]
   Genes: GSTM4

230. (reversible) (No12)
   2.8935e-08 prot_O15217 [extracellular] + pmet_HMR_1120_REV [mitochondria] -> 12-keto-LTB4 [mitochondria] + GSH [mitochondria]
   Genes: GSTA4

231. (reversible) (No13)
   2.8935e-08 prot_Q9Y2Q3 [extracellular] + pmet_HMR_1120_REV [mitochondria] -> 12-keto-LTB4 [mitochondria] + GSH [mitochondria]
   Genes: GSTK1

232. (reversible) (No14)
   2.8935e-08 prot_P28161 [extracellular] + pmet_HMR_1120_REV [mitochondria] -> 12-keto-LTB4 [mitochondria] + GSH [mitochondria]
   Genes: GSTM2

233. (reversible) (arm)
   12-oxo-c-LTB3 + H+ + NADPH -> pmet_HMR_1124_REV  (mitochondria)
   Genes: DHRS4 or CBR1 or CBR3

234. (reversible) (No1)
   1.5518e-06 prot_Q9BTZ2 [extracellular] + pmet_HMR_1124_REV [mitochondria] -> 10,11-dihydro-12R-hydroxy-LTC4 [mitochondria] + NADP+ [mitochondria]
   Genes: DHRS4

235. (arm)
   10,11-dihydro-12R-hydroxy-LTC4 + NADP+ -> pmet_HMR_1124  (mitochondria)
   Genes: DHRS4 or CBR1 or CBR3

236. (No1)
   1.1431e-06 prot_Q9BTZ2 [extracellular] + pmet_HMR_1124 [mitochondria] -> 12-oxo-c-LTB3 [mitochondria] + H+ [mitochondria] + NADPH [mitochondria]
   Genes: DHRS4

237. (No2)
   1.1431e-06 prot_P16152 [extracellular] + pmet_HMR_1124 [mitochondria] -> 12-oxo-c-LTB3 [mitochondria] + H+ [mitochondria] + NADPH [mitochondria]
   Genes: CBR1

238. (No3)
   1.1431e-06 prot_O75828 [extracellular] + pmet_HMR_1124 [mitochondria] -> 12-oxo-c-LTB3 [mitochondria] + H+ [mitochondria] + NADPH [mitochondria]
   Genes: CBR3

239. (reversible) (No2)
   1.5518e-06 prot_P16152 [extracellular] + pmet_HMR_1124_REV [mitochondria] -> 10,11-dihydro-12R-hydroxy-LTC4 [mitochondria] + NADP+ [mitochondria]
   Genes: CBR1

240. (reversible) (No3)
   1.5518e-06 prot_O75828 [extracellular] + pmet_HMR_1124_REV [mitochondria] -> 10,11-dihydro-12R-hydroxy-LTC4 [mitochondria] + NADP+ [mitochondria]
   Genes: CBR3

241. (No2)
   2.0276e-07 prot_Q9H4Y5 [extracellular] + pmet_HMR_1120 [mitochondria] -> 12-oxo-c-LTB3 [mitochondria]
   Genes: GSTO2

242. (No3)
   2.0276e-07 prot_P09211 [extracellular] + pmet_HMR_1120 [mitochondria] -> 12-oxo-c-LTB3 [mitochondria]
   Genes: GSTP1

243. (No4)
   2.0276e-07 prot_Q99735 [extracellular] + pmet_HMR_1120 [mitochondria] -> 12-oxo-c-LTB3 [mitochondria]
   Genes: MGST2

244. (No5)
   2.0276e-07 prot_O43708 [extracellular] + pmet_HMR_1120 [mitochondria] -> 12-oxo-c-LTB3 [mitochondria]
   Genes: GSTZ1

245. (No6)
   2.0276e-07 prot_P0CG30 [extracellular] + pmet_HMR_1120 [mitochondria] -> 12-oxo-c-LTB3 [mitochondria]
   Genes: GSTT2B

246. (No7)
   2.0276e-07 prot_P21266 [extracellular] + pmet_HMR_1120 [mitochondria] -> 12-oxo-c-LTB3 [mitochondria]
   Genes: GSTM3

247. (No8)
   2.0276e-07 prot_O14880 [extracellular] + pmet_HMR_1120 [mitochondria] -> 12-oxo-c-LTB3 [mitochondria]
   Genes: MGST3

248. (No9)
   3.7037e-06 prot_O14684 [extracellular] + pmet_HMR_1120 [mitochondria] -> 12-oxo-c-LTB3 [mitochondria]
   Genes: PTGES

249. (No10)
   2.0276e-07 prot_P78417 [extracellular] + pmet_HMR_1120 [mitochondria] -> 12-oxo-c-LTB3 [mitochondria]
   Genes: GSTO1

250. (No11)
   2.0276e-07 prot_Q03013 [extracellular] + pmet_HMR_1120 [mitochondria] -> 12-oxo-c-LTB3 [mitochondria]
   Genes: GSTM4

251. (No12)
   2.0276e-07 prot_O15217 [extracellular] + pmet_HMR_1120 [mitochondria] -> 12-oxo-c-LTB3 [mitochondria]
   Genes: GSTA4

252. (No13)
   2.0276e-07 prot_Q9Y2Q3 [extracellular] + pmet_HMR_1120 [mitochondria] -> 12-oxo-c-LTB3 [mitochondria]
   Genes: GSTK1

253. (No14)
   2.0276e-07 prot_P28161 [extracellular] + pmet_HMR_1120 [mitochondria] -> 12-oxo-c-LTB3 [mitochondria]
   Genes: GSTM2

254. (No2)
   1.1292e-06 prot_P16152 [extracellular] + pmet_HMR_1101 [mitochondria] -> 12-keto-LTB4 [mitochondria] + H+ [mitochondria] + NADH [mitochondria]
   Genes: CBR1

255. (No3)
   1.1292e-06 prot_O75828 [extracellular] + pmet_HMR_1101 [mitochondria] -> 12-keto-LTB4 [mitochondria] + H+ [mitochondria] + NADH [mitochondria]
   Genes: CBR3

256. (arm)
   leukotriene B4 + NADP+ -> pmet_HMR_1102  (mitochondria)
   Genes: DHRS4 or CBR1 or CBR3

257. (No1)
   1.1431e-06 prot_Q9BTZ2 [extracellular] + pmet_HMR_1102 [mitochondria] -> 12-keto-LTB4 [mitochondria] + H+ [mitochondria] + NADPH [mitochondria]
   Genes: DHRS4

258. (No2)
   1.1431e-06 prot_P16152 [extracellular] + pmet_HMR_1102 [mitochondria] -> 12-keto-LTB4 [mitochondria] + H+ [mitochondria] + NADPH [mitochondria]
   Genes: CBR1

259. (No3)
   1.1431e-06 prot_O75828 [extracellular] + pmet_HMR_1102 [mitochondria] -> 12-keto-LTB4 [mitochondria] + H+ [mitochondria] + NADPH [mitochondria]
   Genes: CBR3

260. (arm)
   leukotriene B4 + NAD+ -> pmet_HMR_1103  (endoplasmic reticulum)
   Genes: DHRS4 or CBR1 or CBR3

261. (No1)
   1.1292e-06 prot_Q9BTZ2 [extracellular] + pmet_HMR_1103 [endoplasmic reticulum] -> 12-keto-LTB4 [endoplasmic reticulum] + H+ [endoplasmic reticulum] + NADH [endoplasmic reticulum]
   Genes: DHRS4

262. (No1)
   12-keto-LTB4 [endoplasmic reticulum] + H+ [endoplasmic reticulum] + NADPH [endoplasmic reticulum] + O2 [endoplasmic reticulum] + 0.0006065 prot_Q9HBI6 [extracellular] -> 12-oxo-20-hydroxy-LTB4 [endoplasmic reticulum] + H2O [endoplasmic reticulum] + NADP+ [endoplasmic reticulum]
   Genes: CYP4F11

263. (No1)
   12-oxo-20-hydroxy-LTB4 [endoplasmic reticulum] + H+ [endoplasmic reticulum] + NADPH [endoplasmic reticulum] + O2 [endoplasmic reticulum] + 0.0006065 prot_Q9HBI6 [extracellular] -> 12-oxo-20-dihydroxy-LTB4 [endoplasmic reticulum] + H2O [endoplasmic reticulum] + NADP+ [endoplasmic reticulum]
   Genes: CYP4F11

264. (No1)
   12-oxo-20-dihydroxy-LTB4 [endoplasmic reticulum] + H+ [endoplasmic reticulum] + NADPH [endoplasmic reticulum] + O2 [endoplasmic reticulum] + 0.0006065 prot_Q9HBI6 [extracellular] -> 12-oxo-20-trihydroxy-LTB4 [endoplasmic reticulum] + H2O [endoplasmic reticulum] + NADP+ [endoplasmic reticulum]
   Genes: CYP4F11

265. (arm)
   12-keto-LTB4 + GSH -> pmet_HMR_1121  (endoplasmic reticulum)
   Genes: MGST1 or GSTO2 or GSTP1 or MGST2 or GSTT2 or GSTZ1 or GSTT2B or GSTM3 or MGST3 or PTGES or GSTO1 or GSTM4 or GSTA4 or GSTK1 or GSTM2

266. (No1)
   2.0276e-07 prot_P10620 [extracellular] + pmet_HMR_1121 [endoplasmic reticulum] -> 12-oxo-c-LTB3 [endoplasmic reticulum]
   Genes: MGST1

267. (reversible) (arm)
   12-oxo-c-LTB3 -> pmet_HMR_1121_REV  (endoplasmic reticulum)
   Genes: MGST1 or GSTO2 or GSTP1 or MGST2 or GSTT2 or GSTZ1 or GSTT2B or GSTM3 or MGST3 or PTGES or GSTO1 or GSTM4 or GSTA4 or GSTK1 or GSTM2

268. (reversible) (No1)
   2.8935e-08 prot_P10620 [extracellular] + pmet_HMR_1121_REV [endoplasmic reticulum] -> 12-keto-LTB4 [endoplasmic reticulum] + GSH [endoplasmic reticulum]
   Genes: MGST1

269. (reversible) (No2)
   2.8935e-08 prot_Q9H4Y5 [extracellular] + pmet_HMR_1121_REV [endoplasmic reticulum] -> 12-keto-LTB4 [endoplasmic reticulum] + GSH [endoplasmic reticulum]
   Genes: GSTO2

270. (reversible) (No3)
   2.8935e-08 prot_P09211 [extracellular] + pmet_HMR_1121_REV [endoplasmic reticulum] -> 12-keto-LTB4 [endoplasmic reticulum] + GSH [endoplasmic reticulum]
   Genes: GSTP1

271. (reversible) (No4)
   2.8935e-08 prot_Q99735 [extracellular] + pmet_HMR_1121_REV [endoplasmic reticulum] -> 12-keto-LTB4 [endoplasmic reticulum] + GSH [endoplasmic reticulum]
   Genes: MGST2

272. (reversible) (No5)
   2.8935e-08 prot_O43708 [extracellular] + pmet_HMR_1121_REV [endoplasmic reticulum] -> 12-keto-LTB4 [endoplasmic reticulum] + GSH [endoplasmic reticulum]
   Genes: GSTZ1

273. (reversible) (No6)
   2.8935e-08 prot_P0CG30 [extracellular] + pmet_HMR_1121_REV [endoplasmic reticulum] -> 12-keto-LTB4 [endoplasmic reticulum] + GSH [endoplasmic reticulum]
   Genes: GSTT2B

274. (reversible) (No7)
   2.8935e-08 prot_P21266 [extracellular] + pmet_HMR_1121_REV [endoplasmic reticulum] -> 12-keto-LTB4 [endoplasmic reticulum] + GSH [endoplasmic reticulum]
   Genes: GSTM3

275. (reversible) (No8)
   2.8935e-08 prot_O14880 [extracellular] + pmet_HMR_1121_REV [endoplasmic reticulum] -> 12-keto-LTB4 [endoplasmic reticulum] + GSH [endoplasmic reticulum]
   Genes: MGST3

276. (reversible) (No9)
   3.7037e-06 prot_O14684 [extracellular] + pmet_HMR_1121_REV [endoplasmic reticulum] -> 12-keto-LTB4 [endoplasmic reticulum] + GSH [endoplasmic reticulum]
   Genes: PTGES

277. (reversible) (No10)
   2.8935e-08 prot_P78417 [extracellular] + pmet_HMR_1121_REV [endoplasmic reticulum] -> 12-keto-LTB4 [endoplasmic reticulum] + GSH [endoplasmic reticulum]
   Genes: GSTO1

278. (reversible) (No11)
   2.8935e-08 prot_Q03013 [extracellular] + pmet_HMR_1121_REV [endoplasmic reticulum] -> 12-keto-LTB4 [endoplasmic reticulum] + GSH [endoplasmic reticulum]
   Genes: GSTM4

279. (reversible) (No12)
   2.8935e-08 prot_O15217 [extracellular] + pmet_HMR_1121_REV [endoplasmic reticulum] -> 12-keto-LTB4 [endoplasmic reticulum] + GSH [endoplasmic reticulum]
   Genes: GSTA4

280. (reversible) (No13)
   2.8935e-08 prot_Q9Y2Q3 [extracellular] + pmet_HMR_1121_REV [endoplasmic reticulum] -> 12-keto-LTB4 [endoplasmic reticulum] + GSH [endoplasmic reticulum]
   Genes: GSTK1

281. (reversible) (No14)
   2.8935e-08 prot_P28161 [extracellular] + pmet_HMR_1121_REV [endoplasmic reticulum] -> 12-keto-LTB4 [endoplasmic reticulum] + GSH [endoplasmic reticulum]
   Genes: GSTM2

282. (No2)
   2.0276e-07 prot_Q9H4Y5 [extracellular] + pmet_HMR_1121 [endoplasmic reticulum] -> 12-oxo-c-LTB3 [endoplasmic reticulum]
   Genes: GSTO2

283. (No3)
   2.0276e-07 prot_P09211 [extracellular] + pmet_HMR_1121 [endoplasmic reticulum] -> 12-oxo-c-LTB3 [endoplasmic reticulum]
   Genes: GSTP1

284. (No4)
   2.0276e-07 prot_Q99735 [extracellular] + pmet_HMR_1121 [endoplasmic reticulum] -> 12-oxo-c-LTB3 [endoplasmic reticulum]
   Genes: MGST2

285. (No5)
   2.0276e-07 prot_O43708 [extracellular] + pmet_HMR_1121 [endoplasmic reticulum] -> 12-oxo-c-LTB3 [endoplasmic reticulum]
   Genes: GSTZ1

286. (No6)
   2.0276e-07 prot_P0CG30 [extracellular] + pmet_HMR_1121 [endoplasmic reticulum] -> 12-oxo-c-LTB3 [endoplasmic reticulum]
   Genes: GSTT2B

287. (No7)
   2.0276e-07 prot_P21266 [extracellular] + pmet_HMR_1121 [endoplasmic reticulum] -> 12-oxo-c-LTB3 [endoplasmic reticulum]
   Genes: GSTM3

288. (No8)
   2.0276e-07 prot_O14880 [extracellular] + pmet_HMR_1121 [endoplasmic reticulum] -> 12-oxo-c-LTB3 [endoplasmic reticulum]
   Genes: MGST3

289. (No9)
   3.7037e-06 prot_O14684 [extracellular] + pmet_HMR_1121 [endoplasmic reticulum] -> 12-oxo-c-LTB3 [endoplasmic reticulum]
   Genes: PTGES

290. (No10)
   2.0276e-07 prot_P78417 [extracellular] + pmet_HMR_1121 [endoplasmic reticulum] -> 12-oxo-c-LTB3 [endoplasmic reticulum]
   Genes: GSTO1

291. (No11)
   2.0276e-07 prot_Q03013 [extracellular] + pmet_HMR_1121 [endoplasmic reticulum] -> 12-oxo-c-LTB3 [endoplasmic reticulum]
   Genes: GSTM4

292. (No12)
   2.0276e-07 prot_O15217 [extracellular] + pmet_HMR_1121 [endoplasmic reticulum] -> 12-oxo-c-LTB3 [endoplasmic reticulum]
   Genes: GSTA4

293. (No13)
   2.0276e-07 prot_Q9Y2Q3 [extracellular] + pmet_HMR_1121 [endoplasmic reticulum] -> 12-oxo-c-LTB3 [endoplasmic reticulum]
   Genes: GSTK1

294. (No14)
   2.0276e-07 prot_P28161 [extracellular] + pmet_HMR_1121 [endoplasmic reticulum] -> 12-oxo-c-LTB3 [endoplasmic reticulum]
   Genes: GSTM2

295. (No2)
   1.1292e-06 prot_P16152 [extracellular] + pmet_HMR_1103 [endoplasmic reticulum] -> 12-keto-LTB4 [endoplasmic reticulum] + H+ [endoplasmic reticulum] + NADH [endoplasmic reticulum]
   Genes: CBR1

296. (No3)
   1.1292e-06 prot_O75828 [extracellular] + pmet_HMR_1103 [endoplasmic reticulum] -> 12-keto-LTB4 [endoplasmic reticulum] + H+ [endoplasmic reticulum] + NADH [endoplasmic reticulum]
   Genes: CBR3

297. (arm)
   leukotriene B4 + NADP+ -> pmet_HMR_1105  (peroxisome)
   Genes: DHRS4 or CBR1 or CBR3

298. (No1)
   1.1431e-06 prot_Q9BTZ2 [extracellular] + pmet_HMR_1105 [peroxisome] -> 12-keto-LTB4 [peroxisome] + H+ [peroxisome] + NADPH [peroxisome]
   Genes: DHRS4

299. (arm)
   12-keto-LTB4 + GSH -> pmet_HMR_1122  (peroxisome)
   Genes: MGST1 or GSTO2 or GSTP1 or MGST2 or GSTT2 or GSTZ1 or GSTT2B or GSTM3 or MGST3 or PTGES or GSTO1 or GSTM4 or GSTA4 or GSTK1 or GSTM2

300. (No1)
   2.0276e-07 prot_P10620 [extracellular] + pmet_HMR_1122 [peroxisome] -> 12-oxo-c-LTB3 [peroxisome]
   Genes: MGST1

301. (reversible) (arm)
   12-oxo-c-LTB3 -> pmet_HMR_1122_REV  (peroxisome)
   Genes: MGST1 or GSTO2 or GSTP1 or MGST2 or GSTT2 or GSTZ1 or GSTT2B or GSTM3 or MGST3 or PTGES or GSTO1 or GSTM4 or GSTA4 or GSTK1 or GSTM2

302. (reversible) (No1)
   2.8935e-08 prot_P10620 [extracellular] + pmet_HMR_1122_REV [peroxisome] -> 12-keto-LTB4 [peroxisome] + GSH [peroxisome]
   Genes: MGST1

303. (arm)
   12-keto-LTB4 + H+ + NADH -> pmet_HMR_1230  (peroxisome)
   Genes: PTGR1 or HSD17B12

304. (No1)
   3.7037e-06 prot_Q14914 [extracellular] + pmet_HMR_1230 [peroxisome] -> 10,11-dihydro-12-oxo-LTB4 [peroxisome] + NAD+ [peroxisome]
   Genes: PTGR1

305. (arm)
   10,11-dihydro-12-oxo-LTB4 + H+ + NADPH -> pmet_HMR_1233  (peroxisome)
   Genes: DHRS4 or CBR1 or CBR3

306. (No1)
   1.5518e-06 prot_Q9BTZ2 [extracellular] + pmet_HMR_1233 [peroxisome] -> 10,11-dihydro-LTB4 [peroxisome] + NADP+ [peroxisome]
   Genes: DHRS4

307. (reversible) (arm)
   10,11-dihydro-LTB4 + ATP + CoA -> pmet_HMR_1266_REV  (peroxisome)
   Genes: ACSL4 or ACSL3 or SLC27A2 or ACSL1 or ACSL5

308. (reversible) (No1)
   0.0095785 prot_O60488 [extracellular] + pmet_HMR_1266_REV [peroxisome] -> 10,11-dihydro-LTB4-CoA [peroxisome] + AMP [peroxisome] + PPi [peroxisome]
   Genes: ACSL4

309. (arm)
   10,11-dihydro-LTB4-CoA + AMP + PPi -> pmet_HMR_1266  (peroxisome)
   Genes: ACSL4 or ACSL3 or SLC27A2 or ACSL1 or ACSL5

310. (No1)
   0.00023148 prot_O60488 [extracellular] + pmet_HMR_1266 [peroxisome] -> 10,11-dihydro-LTB4 [peroxisome] + ATP [peroxisome] + CoA [peroxisome]
   Genes: ACSL4

311. (No2)
   0.00023148 prot_O95573 [extracellular] + pmet_HMR_1266 [peroxisome] -> 10,11-dihydro-LTB4 [peroxisome] + ATP [peroxisome] + CoA [peroxisome]
   Genes: ACSL3

312. (No3)
   0.00023148 prot_O14975 [extracellular] + pmet_HMR_1266 [peroxisome] -> 10,11-dihydro-LTB4 [peroxisome] + ATP [peroxisome] + CoA [peroxisome]
   Genes: SLC27A2

313. (No4)
   0.00023148 prot_P33121 [extracellular] + pmet_HMR_1266 [peroxisome] -> 10,11-dihydro-LTB4 [peroxisome] + ATP [peroxisome] + CoA [peroxisome]
   Genes: ACSL1

314. (No5)
   0.00023148 prot_Q9ULC5 [extracellular] + pmet_HMR_1266 [peroxisome] -> 10,11-dihydro-LTB4 [peroxisome] + ATP [peroxisome] + CoA [peroxisome]
   Genes: ACSL5

315. (arm)
   10,11-dihydro-LTB4-CoA + O2 -> pmet_HMR_1271  (peroxisome)
   Genes: ACOX3 or ACOX1

316. (No1)
   12.8601 prot_O15254 [extracellular] + pmet_HMR_1271 [peroxisome] -> 5(S),12(R)-dihydroxy-eicosa-2,8-trans-6,14-cis-tetraenoyl-CoA [peroxisome] + H2O2 [peroxisome]
   Genes: ACOX3

317. (No1)
   5(S),12(R)-dihydroxy-eicosa-2,8-trans-6,14-cis-tetraenoyl-CoA [peroxisome] + H2O [peroxisome] + 1.5288e-07 prot_P40939 [extracellular] + 1.5288e-07 prot_Q08426 [extracellular] + 1.5288e-07 prot_O75521 [extracellular] + 1.5288e-07 prot_P42126 [extracellular] -> 3(S),5(S),12(R)-trihydroxy-eicosa-8-trans-6,14-cis-trienoyl-CoA [peroxisome]
   Genes: HADHA and EHHADH and ECI1 and ECI2

318. (No1)
   3(S),5(S),12(R)-trihydroxy-eicosa-8-trans-6,14-cis-trienoyl-CoA [peroxisome] + NAD+ [peroxisome] + 1.5288e-07 prot_Q08426 [extracellular] + 1.5288e-07 prot_P09110 [extracellular] + 1.5288e-07 prot_P51659 [extracellular] -> 3-oxo-5(S),12(R)-dihydroxy-eicosa-8-trans-6,14-cis-trienoyl-CoA [peroxisome] + H+ [peroxisome] + NADH [peroxisome]
   Genes: ACAA1 and EHHADH and HSD17B4

319. (No1)
   3-oxo-5(S),12(R)-dihydroxy-eicosa-8-trans-6,14-cis-trienoyl-CoA [peroxisome] + CoA [peroxisome] + 1.8769e-05 prot_P09110 [extracellular] + 1.8769e-05 prot_Q9ULV0 [extracellular] -> 3(S),10(R)-OH-octadeca-6-trans-4,12-cis-trienoyl-CoA [peroxisome] + acetyl-CoA [peroxisome]
   Genes: ACAA1 and MYO5B

320. (arm)
   3(S),10(R)-OH-octadeca-6-trans-4,12-cis-trienoyl-CoA + H2O -> pmet_HMR_1279  (peroxisome)
   Genes: ACOT7 or ACOT2 or ACOT4 or ACOT1

321. (No1)
   8.4175e-07 prot_O00154 [extracellular] + pmet_HMR_1279 [peroxisome] -> 3(S),10(R)-OH-octadeca-6-trans-4,12-cis-trienoate [peroxisome] + CoA [peroxisome] + H+ [peroxisome]
   Genes: ACOT7

322. (No2)
   8.4175e-07 prot_P49753 [extracellular] + pmet_HMR_1279 [peroxisome] -> 3(S),10(R)-OH-octadeca-6-trans-4,12-cis-trienoate [peroxisome] + CoA [peroxisome] + H+ [peroxisome]
   Genes: ACOT2

323. (No3)
   8.4175e-07 prot_Q8N9L9 [extracellular] + pmet_HMR_1279 [peroxisome] -> 3(S),10(R)-OH-octadeca-6-trans-4,12-cis-trienoate [peroxisome] + CoA [peroxisome] + H+ [peroxisome]
   Genes: ACOT4

324. (No4)
   8.4175e-07 prot_Q86TX2 [extracellular] + pmet_HMR_1279 [peroxisome] -> 3(S),10(R)-OH-octadeca-6-trans-4,12-cis-trienoate [peroxisome] + CoA [peroxisome] + H+ [peroxisome]
   Genes: ACOT1

325. (No2)
   12.8601 prot_Q15067 [extracellular] + pmet_HMR_1271 [peroxisome] -> 5(S),12(R)-dihydroxy-eicosa-2,8-trans-6,14-cis-tetraenoyl-CoA [peroxisome] + H2O2 [peroxisome]
   Genes: ACOX1

326. (reversible) (No2)
   0.0095785 prot_O95573 [extracellular] + pmet_HMR_1266_REV [peroxisome] -> 10,11-dihydro-LTB4-CoA [peroxisome] + AMP [peroxisome] + PPi [peroxisome]
   Genes: ACSL3

327. (reversible) (No3)
   0.0095785 prot_O14975 [extracellular] + pmet_HMR_1266_REV [peroxisome] -> 10,11-dihydro-LTB4-CoA [peroxisome] + AMP [peroxisome] + PPi [peroxisome]
   Genes: SLC27A2

328. (reversible) (No4)
   0.0095785 prot_P33121 [extracellular] + pmet_HMR_1266_REV [peroxisome] -> 10,11-dihydro-LTB4-CoA [peroxisome] + AMP [peroxisome] + PPi [peroxisome]
   Genes: ACSL1

329. (reversible) (No5)
   0.0095785 prot_Q9ULC5 [extracellular] + pmet_HMR_1266_REV [peroxisome] -> 10,11-dihydro-LTB4-CoA [peroxisome] + AMP [peroxisome] + PPi [peroxisome]
   Genes: ACSL5

330. (No2)
   1.5518e-06 prot_P16152 [extracellular] + pmet_HMR_1233 [peroxisome] -> 10,11-dihydro-LTB4 [peroxisome] + NADP+ [peroxisome]
   Genes: CBR1

331. (No3)
   1.5518e-06 prot_O75828 [extracellular] + pmet_HMR_1233 [peroxisome] -> 10,11-dihydro-LTB4 [peroxisome] + NADP+ [peroxisome]
   Genes: CBR3

332. (reversible) (arm)
   10,11-dihydro-12-oxo-LTB4 + H+ + NADPH -> pmet_HMR_1282_REV  (peroxisome)
   Genes: DHRS4 or CBR1 or CBR3

333. (reversible) (No1)
   1.5518e-06 prot_Q9BTZ2 [extracellular] + pmet_HMR_1282_REV [peroxisome] -> 10,11-dihydro-12-epi-LTB4 [peroxisome] + NADP+ [peroxisome]
   Genes: DHRS4

334. (arm)
   10,11-dihydro-12-epi-LTB4 + NADP+ -> pmet_HMR_1282  (peroxisome)
   Genes: DHRS4 or CBR1 or CBR3

335. (No1)
   1.1431e-06 prot_Q9BTZ2 [extracellular] + pmet_HMR_1282 [peroxisome] -> 10,11-dihydro-12-oxo-LTB4 [peroxisome] + H+ [peroxisome] + NADPH [peroxisome]
   Genes: DHRS4

336. (No2)
   1.1431e-06 prot_P16152 [extracellular] + pmet_HMR_1282 [peroxisome] -> 10,11-dihydro-12-oxo-LTB4 [peroxisome] + H+ [peroxisome] + NADPH [peroxisome]
   Genes: CBR1

337. (No3)
   1.1431e-06 prot_O75828 [extracellular] + pmet_HMR_1282 [peroxisome] -> 10,11-dihydro-12-oxo-LTB4 [peroxisome] + H+ [peroxisome] + NADPH [peroxisome]
   Genes: CBR3

338. (reversible) (No2)
   1.5518e-06 prot_P16152 [extracellular] + pmet_HMR_1282_REV [peroxisome] -> 10,11-dihydro-12-epi-LTB4 [peroxisome] + NADP+ [peroxisome]
   Genes: CBR1

339. (reversible) (No3)
   1.5518e-06 prot_O75828 [extracellular] + pmet_HMR_1282_REV [peroxisome] -> 10,11-dihydro-12-epi-LTB4 [peroxisome] + NADP+ [peroxisome]
   Genes: CBR3

340. (No2)
   4.7893e-05 prot_Q53GQ0 [extracellular] + pmet_HMR_1230 [peroxisome] -> 10,11-dihydro-12-oxo-LTB4 [peroxisome] + NAD+ [peroxisome]
   Genes: HSD17B12

341. (reversible) (No2)
   2.8935e-08 prot_Q9H4Y5 [extracellular] + pmet_HMR_1122_REV [peroxisome] -> 12-keto-LTB4 [peroxisome] + GSH [peroxisome]
   Genes: GSTO2

342. (reversible) (No3)
   2.8935e-08 prot_P09211 [extracellular] + pmet_HMR_1122_REV [peroxisome] -> 12-keto-LTB4 [peroxisome] + GSH [peroxisome]
   Genes: GSTP1

343. (reversible) (No4)
   2.8935e-08 prot_Q99735 [extracellular] + pmet_HMR_1122_REV [peroxisome] -> 12-keto-LTB4 [peroxisome] + GSH [peroxisome]
   Genes: MGST2

344. (reversible) (No5)
   2.8935e-08 prot_O43708 [extracellular] + pmet_HMR_1122_REV [peroxisome] -> 12-keto-LTB4 [peroxisome] + GSH [peroxisome]
   Genes: GSTZ1

345. (reversible) (No6)
   2.8935e-08 prot_P0CG30 [extracellular] + pmet_HMR_1122_REV [peroxisome] -> 12-keto-LTB4 [peroxisome] + GSH [peroxisome]
   Genes: GSTT2B

346. (reversible) (No7)
   2.8935e-08 prot_P21266 [extracellular] + pmet_HMR_1122_REV [peroxisome] -> 12-keto-LTB4 [peroxisome] + GSH [peroxisome]
   Genes: GSTM3

347. (reversible) (No8)
   2.8935e-08 prot_O14880 [extracellular] + pmet_HMR_1122_REV [peroxisome] -> 12-keto-LTB4 [peroxisome] + GSH [peroxisome]
   Genes: MGST3

348. (reversible) (No9)
   3.7037e-06 prot_O14684 [extracellular] + pmet_HMR_1122_REV [peroxisome] -> 12-keto-LTB4 [peroxisome] + GSH [peroxisome]
   Genes: PTGES

349. (reversible) (No10)
   2.8935e-08 prot_P78417 [extracellular] + pmet_HMR_1122_REV [peroxisome] -> 12-keto-LTB4 [peroxisome] + GSH [peroxisome]
   Genes: GSTO1

350. (reversible) (No11)
   2.8935e-08 prot_Q03013 [extracellular] + pmet_HMR_1122_REV [peroxisome] -> 12-keto-LTB4 [peroxisome] + GSH [peroxisome]
   Genes: GSTM4

351. (reversible) (No12)
   2.8935e-08 prot_O15217 [extracellular] + pmet_HMR_1122_REV [peroxisome] -> 12-keto-LTB4 [peroxisome] + GSH [peroxisome]
   Genes: GSTA4

352. (reversible) (No13)
   2.8935e-08 prot_Q9Y2Q3 [extracellular] + pmet_HMR_1122_REV [peroxisome] -> 12-keto-LTB4 [peroxisome] + GSH [peroxisome]
   Genes: GSTK1

353. (reversible) (No14)
   2.8935e-08 prot_P28161 [extracellular] + pmet_HMR_1122_REV [peroxisome] -> 12-keto-LTB4 [peroxisome] + GSH [peroxisome]
   Genes: GSTM2

354. (reversible) (arm)
   12-oxo-c-LTB3 + H+ + NADPH -> pmet_HMR_1125_REV  (peroxisome)
   Genes: DHRS4 or CBR1 or CBR3

355. (reversible) (No1)
   1.5518e-06 prot_Q9BTZ2 [extracellular] + pmet_HMR_1125_REV [peroxisome] -> 10,11-dihydro-12R-hydroxy-LTC4 [peroxisome] + NADP+ [peroxisome]
   Genes: DHRS4

356. (arm)
   10,11-dihydro-12R-hydroxy-LTC4 + NADP+ -> pmet_HMR_1125  (peroxisome)
   Genes: DHRS4 or CBR1 or CBR3

357. (No1)
   1.1431e-06 prot_Q9BTZ2 [extracellular] + pmet_HMR_1125 [peroxisome] -> 12-oxo-c-LTB3 [peroxisome] + H+ [peroxisome] + NADPH [peroxisome]
   Genes: DHRS4

358. (No2)
   1.1431e-06 prot_P16152 [extracellular] + pmet_HMR_1125 [peroxisome] -> 12-oxo-c-LTB3 [peroxisome] + H+ [peroxisome] + NADPH [peroxisome]
   Genes: CBR1

359. (No3)
   1.1431e-06 prot_O75828 [extracellular] + pmet_HMR_1125 [peroxisome] -> 12-oxo-c-LTB3 [peroxisome] + H+ [peroxisome] + NADPH [peroxisome]
   Genes: CBR3

360. (reversible) (No2)
   1.5518e-06 prot_P16152 [extracellular] + pmet_HMR_1125_REV [peroxisome] -> 10,11-dihydro-12R-hydroxy-LTC4 [peroxisome] + NADP+ [peroxisome]
   Genes: CBR1

361. (reversible) (No3)
   1.5518e-06 prot_O75828 [extracellular] + pmet_HMR_1125_REV [peroxisome] -> 10,11-dihydro-12R-hydroxy-LTC4 [peroxisome] + NADP+ [peroxisome]
   Genes: CBR3

362. (No2)
   2.0276e-07 prot_Q9H4Y5 [extracellular] + pmet_HMR_1122 [peroxisome] -> 12-oxo-c-LTB3 [peroxisome]
   Genes: GSTO2

363. (No3)
   2.0276e-07 prot_P09211 [extracellular] + pmet_HMR_1122 [peroxisome] -> 12-oxo-c-LTB3 [peroxisome]
   Genes: GSTP1

364. (No4)
   2.0276e-07 prot_Q99735 [extracellular] + pmet_HMR_1122 [peroxisome] -> 12-oxo-c-LTB3 [peroxisome]
   Genes: MGST2

365. (No5)
   2.0276e-07 prot_O43708 [extracellular] + pmet_HMR_1122 [peroxisome] -> 12-oxo-c-LTB3 [peroxisome]
   Genes: GSTZ1

366. (No6)
   2.0276e-07 prot_P0CG30 [extracellular] + pmet_HMR_1122 [peroxisome] -> 12-oxo-c-LTB3 [peroxisome]
   Genes: GSTT2B

367. (No7)
   2.0276e-07 prot_P21266 [extracellular] + pmet_HMR_1122 [peroxisome] -> 12-oxo-c-LTB3 [peroxisome]
   Genes: GSTM3

368. (No8)
   2.0276e-07 prot_O14880 [extracellular] + pmet_HMR_1122 [peroxisome] -> 12-oxo-c-LTB3 [peroxisome]
   Genes: MGST3

369. (No9)
   3.7037e-06 prot_O14684 [extracellular] + pmet_HMR_1122 [peroxisome] -> 12-oxo-c-LTB3 [peroxisome]
   Genes: PTGES

370. (No10)
   2.0276e-07 prot_P78417 [extracellular] + pmet_HMR_1122 [peroxisome] -> 12-oxo-c-LTB3 [peroxisome]
   Genes: GSTO1

371. (No11)
   2.0276e-07 prot_Q03013 [extracellular] + pmet_HMR_1122 [peroxisome] -> 12-oxo-c-LTB3 [peroxisome]
   Genes: GSTM4

372. (No12)
   2.0276e-07 prot_O15217 [extracellular] + pmet_HMR_1122 [peroxisome] -> 12-oxo-c-LTB3 [peroxisome]
   Genes: GSTA4

373. (No13)
   2.0276e-07 prot_Q9Y2Q3 [extracellular] + pmet_HMR_1122 [peroxisome] -> 12-oxo-c-LTB3 [peroxisome]
   Genes: GSTK1

374. (No14)
   2.0276e-07 prot_P28161 [extracellular] + pmet_HMR_1122 [peroxisome] -> 12-oxo-c-LTB3 [peroxisome]
   Genes: GSTM2

375. (No2)
   1.1431e-06 prot_P16152 [extracellular] + pmet_HMR_1105 [peroxisome] -> 12-keto-LTB4 [peroxisome] + H+ [peroxisome] + NADPH [peroxisome]
   Genes: CBR1

376. (No3)
   1.1431e-06 prot_O75828 [extracellular] + pmet_HMR_1105 [peroxisome] -> 12-keto-LTB4 [peroxisome] + H+ [peroxisome] + NADPH [peroxisome]
   Genes: CBR3

377. (arm)
   leukotriene B4 + NAD+ -> pmet_HMR_1106  (peroxisome)
   Genes: DHRS4 or CBR1 or CBR3

378. (No1)
   1.1292e-06 prot_Q9BTZ2 [extracellular] + pmet_HMR_1106 [peroxisome] -> 12-keto-LTB4 [peroxisome] + H+ [peroxisome] + NADH [peroxisome]
   Genes: DHRS4

379. (No2)
   1.1292e-06 prot_P16152 [extracellular] + pmet_HMR_1106 [peroxisome] -> 12-keto-LTB4 [peroxisome] + H+ [peroxisome] + NADH [peroxisome]
   Genes: CBR1

380. (No3)
   1.1292e-06 prot_O75828 [extracellular] + pmet_HMR_1106 [peroxisome] -> 12-keto-LTB4 [peroxisome] + H+ [peroxisome] + NADH [peroxisome]
   Genes: CBR3

381. (No1)
   H+ [mitochondria] + leukotriene B4 [mitochondria] + NADPH [mitochondria] + O2 [mitochondria] + 0.0006065 prot_Q9HBI6 [extracellular] -> 20-OH-LTB4 [mitochondria] + H2O [mitochondria] + NADP+ [mitochondria]
   Genes: CYP4F11

382. (No1)
   20-OH-LTB4 [mitochondria] + NAD+ [mitochondria] + 1.5288e-07 prot_P11766 [extracellular] -> 20-oxo-LTB4 [mitochondria] + H+ [mitochondria] + NADH [mitochondria]
   Genes: ADH5

383. (reversible) (No1)
   20-oxo-LTB4 [mitochondria] + H+ [mitochondria] + NADH [mitochondria] + 5.4466e-07 prot_P11766 [extracellular] -> 20-OH-LTB4 [mitochondria] + NAD+ [mitochondria]
   Genes: ADH5

384. (reversible) (arm)
   20-oxo-LTB4 + H2O + NAD+ -> pmet_HMR_1133_REV  (mitochondria)
   Genes: ALDH3A2 or ALDH2 or ALDH1B1 or ALDH9A1 or ALDH7A1

385. (reversible) (No1)
   7.9365e-05 prot_P51648 [extracellular] + pmet_HMR_1133_REV [mitochondria] -> 20-COOH-LTB4 [mitochondria] + 2 H+ [mitochondria] + NADH [mitochondria]
   Genes: ALDH3A2

386. (arm)
   20-COOH-LTB4 + 2 H+ + NADH -> pmet_HMR_1133  (mitochondria)
   Genes: ALDH3A2 or ALDH2 or ALDH1B1 or ALDH9A1 or ALDH7A1

387. (No1)
   1.1574e-06 prot_P51648 [extracellular] + pmet_HMR_1133 [mitochondria] -> 20-oxo-LTB4 [mitochondria] + H2O [mitochondria] + NAD+ [mitochondria]
   Genes: ALDH3A2

388. (No2)
   1.1574e-06 prot_P05091 [extracellular] + pmet_HMR_1133 [mitochondria] -> 20-oxo-LTB4 [mitochondria] + H2O [mitochondria] + NAD+ [mitochondria]
   Genes: ALDH2

389. (No3)
   1.1574e-06 prot_P30837 [extracellular] + pmet_HMR_1133 [mitochondria] -> 20-oxo-LTB4 [mitochondria] + H2O [mitochondria] + NAD+ [mitochondria]
   Genes: ALDH1B1

390. (No4)
   1.1574e-06 prot_P49189 [extracellular] + pmet_HMR_1133 [mitochondria] -> 20-oxo-LTB4 [mitochondria] + H2O [mitochondria] + NAD+ [mitochondria]
   Genes: ALDH9A1

391. (No5)
   1.1574e-06 prot_P49419 [extracellular] + pmet_HMR_1133 [mitochondria] -> 20-oxo-LTB4 [mitochondria] + H2O [mitochondria] + NAD+ [mitochondria]
   Genes: ALDH7A1

392. (arm)
   20-COOH-LTB4 + ATP + CoA -> pmet_HMR_1249  (mitochondria)
   Genes: ACSL4 or ACSL3 or SLC27A2 or ACSL1 or ACSL5

393. (No1)
   0.0095785 prot_O60488 [extracellular] + pmet_HMR_1249 [mitochondria] -> 20-CoA-20-oxo-LTB4 [mitochondria] + AMP [mitochondria] + PPi [mitochondria]
   Genes: ACSL4

394. (arm)
   20-CoA-20-oxo-LTB4 + O2 -> pmet_HMR_1253  (mitochondria)
   Genes: ACOX3 or ACOX1

395. (No1)
   12.8601 prot_O15254 [extracellular] + pmet_HMR_1253 [mitochondria] -> (18E)-20-oxo-20-CoA-LTB4 [mitochondria] + H2O2 [mitochondria]
   Genes: ACOX3

396. (No1)
   (18E)-20-oxo-20-CoA-LTB4 [mitochondria] + H2O [mitochondria] + 4.9017e-08 prot_P30084 [extracellular] + 4.9017e-08 prot_P40939 [extracellular] + 4.9017e-08 prot_Q08426 [extracellular] -> 20-CoA-20-oxo-18r-hydroxy-LTB4 [mitochondria]
   Genes: HADHA and EHHADH and ECHS1

397. (No1)
   20-CoA-20-oxo-18r-hydroxy-LTB4 [mitochondria] + NAD+ [mitochondria] + 1.5288e-07 prot_P40939 [extracellular] + 1.5288e-07 prot_Q16836 [extracellular] + 1.5288e-07 prot_Q99714 [extracellular] -> 18,20-dioxo-20-CoA-LTB4 [mitochondria] + H+ [mitochondria] + NADH [mitochondria]
   Genes: HSD17B10 and HADHA and HADH

398. (No1)
   18,20-dioxo-20-CoA-LTB4 [mitochondria] + CoA [mitochondria] + 1.8769e-05 prot_P40939 [extracellular] + 1.8769e-05 prot_P42765 [extracellular] + 1.8769e-05 prot_P55084 [extracellular] -> 18-CoA-18-oxo-dinor-LTB4 [mitochondria] + acetyl-CoA [mitochondria]
   Genes: HADHA and HADHB and ACAA2

399. (arm)
   18-CoA-18-oxo-dinor-LTB4 + H2O -> pmet_HMR_1261  (mitochondria)
   Genes: ACOT7 or ACOT2 or ACOT4 or ACOT1

400. (No1)
   8.4175e-07 prot_O00154 [extracellular] + pmet_HMR_1261 [mitochondria] -> CoA [mitochondria] + H+ [mitochondria] + omega-carboxy-trinor-LTB4 [mitochondria]
   Genes: ACOT7

401. (No2)
   8.4175e-07 prot_P49753 [extracellular] + pmet_HMR_1261 [mitochondria] -> CoA [mitochondria] + H+ [mitochondria] + omega-carboxy-trinor-LTB4 [mitochondria]
   Genes: ACOT2

402. (No3)
   8.4175e-07 prot_Q8N9L9 [extracellular] + pmet_HMR_1261 [mitochondria] -> CoA [mitochondria] + H+ [mitochondria] + omega-carboxy-trinor-LTB4 [mitochondria]
   Genes: ACOT4

403. (No4)
   8.4175e-07 prot_Q86TX2 [extracellular] + pmet_HMR_1261 [mitochondria] -> CoA [mitochondria] + H+ [mitochondria] + omega-carboxy-trinor-LTB4 [mitochondria]
   Genes: ACOT1

404. (No2)
   12.8601 prot_Q15067 [extracellular] + pmet_HMR_1253 [mitochondria] -> (18E)-20-oxo-20-CoA-LTB4 [mitochondria] + H2O2 [mitochondria]
   Genes: ACOX1

405. (reversible) (arm)
   20-CoA-20-oxo-LTB4 + AMP + PPi -> pmet_HMR_1249_REV  (mitochondria)
   Genes: ACSL4 or ACSL3 or SLC27A2 or ACSL1 or ACSL5

406. (reversible) (No1)
   0.00023148 prot_O60488 [extracellular] + pmet_HMR_1249_REV [mitochondria] -> 20-COOH-LTB4 [mitochondria] + ATP [mitochondria] + CoA [mitochondria]
   Genes: ACSL4

407. (reversible) (No2)
   0.00023148 prot_O95573 [extracellular] + pmet_HMR_1249_REV [mitochondria] -> 20-COOH-LTB4 [mitochondria] + ATP [mitochondria] + CoA [mitochondria]
   Genes: ACSL3

408. (reversible) (No3)
   0.00023148 prot_O14975 [extracellular] + pmet_HMR_1249_REV [mitochondria] -> 20-COOH-LTB4 [mitochondria] + ATP [mitochondria] + CoA [mitochondria]
   Genes: SLC27A2

409. (reversible) (No4)
   0.00023148 prot_P33121 [extracellular] + pmet_HMR_1249_REV [mitochondria] -> 20-COOH-LTB4 [mitochondria] + ATP [mitochondria] + CoA [mitochondria]
   Genes: ACSL1

410. (reversible) (No5)
   0.00023148 prot_Q9ULC5 [extracellular] + pmet_HMR_1249_REV [mitochondria] -> 20-COOH-LTB4 [mitochondria] + ATP [mitochondria] + CoA [mitochondria]
   Genes: ACSL5

411. (No2)
   0.0095785 prot_O95573 [extracellular] + pmet_HMR_1249 [mitochondria] -> 20-CoA-20-oxo-LTB4 [mitochondria] + AMP [mitochondria] + PPi [mitochondria]
   Genes: ACSL3

412. (No3)
   0.0095785 prot_O14975 [extracellular] + pmet_HMR_1249 [mitochondria] -> 20-CoA-20-oxo-LTB4 [mitochondria] + AMP [mitochondria] + PPi [mitochondria]
   Genes: SLC27A2

413. (No4)
   0.0095785 prot_P33121 [extracellular] + pmet_HMR_1249 [mitochondria] -> 20-CoA-20-oxo-LTB4 [mitochondria] + AMP [mitochondria] + PPi [mitochondria]
   Genes: ACSL1

414. (No5)
   0.0095785 prot_Q9ULC5 [extracellular] + pmet_HMR_1249 [mitochondria] -> 20-CoA-20-oxo-LTB4 [mitochondria] + AMP [mitochondria] + PPi [mitochondria]
   Genes: ACSL5

415. (reversible) (No2)
   7.9365e-05 prot_P05091 [extracellular] + pmet_HMR_1133_REV [mitochondria] -> 20-COOH-LTB4 [mitochondria] + 2 H+ [mitochondria] + NADH [mitochondria]
   Genes: ALDH2

416. (reversible) (No3)
   7.9365e-05 prot_P30837 [extracellular] + pmet_HMR_1133_REV [mitochondria] -> 20-COOH-LTB4 [mitochondria] + 2 H+ [mitochondria] + NADH [mitochondria]
   Genes: ALDH1B1

417. (reversible) (No4)
   7.9365e-05 prot_P49189 [extracellular] + pmet_HMR_1133_REV [mitochondria] -> 20-COOH-LTB4 [mitochondria] + 2 H+ [mitochondria] + NADH [mitochondria]
   Genes: ALDH9A1

418. (reversible) (No5)
   7.9365e-05 prot_P49419 [extracellular] + pmet_HMR_1133_REV [mitochondria] -> 20-COOH-LTB4 [mitochondria] + 2 H+ [mitochondria] + NADH [mitochondria]
   Genes: ALDH7A1

419. (No1)
   H+ [endoplasmic reticulum] + leukotriene B4 [endoplasmic reticulum] + NADPH [endoplasmic reticulum] + O2 [endoplasmic reticulum] + 0.0006065 prot_Q9HBI6 [extracellular] -> 20-OH-LTB4 [endoplasmic reticulum] + H2O [endoplasmic reticulum] + NADP+ [endoplasmic reticulum]
   Genes: CYP4F11

420. (No1)
   20-OH-LTB4 [endoplasmic reticulum] + NAD+ [endoplasmic reticulum] + 1.5288e-07 prot_P11766 [extracellular] -> 20-oxo-LTB4 [endoplasmic reticulum] + H+ [endoplasmic reticulum] + NADH [endoplasmic reticulum]
   Genes: ADH5

421. (reversible) (No1)
   20-oxo-LTB4 [endoplasmic reticulum] + H+ [endoplasmic reticulum] + NADH [endoplasmic reticulum] + 5.4466e-07 prot_P11766 [extracellular] -> 20-OH-LTB4 [endoplasmic reticulum] + NAD+ [endoplasmic reticulum]
   Genes: ADH5

422. (No1)
   20-OH-LTB4 [endoplasmic reticulum] + H+ [endoplasmic reticulum] + NADPH [endoplasmic reticulum] + O2 [endoplasmic reticulum] + 0.0006065 prot_Q9HBI6 [extracellular] -> 20-dihydroxy-LTB4 [endoplasmic reticulum] + H2O [endoplasmic reticulum] + NADP+ [endoplasmic reticulum]
   Genes: CYP4F11

423. (No1)
   20-dihydroxy-LTB4 [endoplasmic reticulum] + H+ [endoplasmic reticulum] + NADPH [endoplasmic reticulum] + O2 [endoplasmic reticulum] + 0.0006065 prot_Q9HBI6 [extracellular] -> 20-trihydroxy-LTB4 [endoplasmic reticulum] + H2O [endoplasmic reticulum] + NADP+ [endoplasmic reticulum]
   Genes: CYP4F11

424. (reversible) (arm)
   20-oxo-LTB4 + H2O + NAD+ -> pmet_HMR_1134_REV  (endoplasmic reticulum)
   Genes: ALDH3A2 or ALDH2 or ALDH1B1 or ALDH9A1 or ALDH7A1

425. (reversible) (No1)
   7.9365e-05 prot_P51648 [extracellular] + pmet_HMR_1134_REV [endoplasmic reticulum] -> 20-COOH-LTB4 [endoplasmic reticulum] + 2 H+ [endoplasmic reticulum] + NADH [endoplasmic reticulum]
   Genes: ALDH3A2

426. (arm)
   20-COOH-LTB4 + 2 H+ + NADH -> pmet_HMR_1134  (endoplasmic reticulum)
   Genes: ALDH3A2 or ALDH2 or ALDH1B1 or ALDH9A1 or ALDH7A1

427. (No1)
   1.1574e-06 prot_P51648 [extracellular] + pmet_HMR_1134 [endoplasmic reticulum] -> 20-oxo-LTB4 [endoplasmic reticulum] + H2O [endoplasmic reticulum] + NAD+ [endoplasmic reticulum]
   Genes: ALDH3A2

428. (No2)
   1.1574e-06 prot_P05091 [extracellular] + pmet_HMR_1134 [endoplasmic reticulum] -> 20-oxo-LTB4 [endoplasmic reticulum] + H2O [endoplasmic reticulum] + NAD+ [endoplasmic reticulum]
   Genes: ALDH2

429. (No3)
   1.1574e-06 prot_P30837 [extracellular] + pmet_HMR_1134 [endoplasmic reticulum] -> 20-oxo-LTB4 [endoplasmic reticulum] + H2O [endoplasmic reticulum] + NAD+ [endoplasmic reticulum]
   Genes: ALDH1B1

430. (No4)
   1.1574e-06 prot_P49189 [extracellular] + pmet_HMR_1134 [endoplasmic reticulum] -> 20-oxo-LTB4 [endoplasmic reticulum] + H2O [endoplasmic reticulum] + NAD+ [endoplasmic reticulum]
   Genes: ALDH9A1

431. (No5)
   1.1574e-06 prot_P49419 [extracellular] + pmet_HMR_1134 [endoplasmic reticulum] -> 20-oxo-LTB4 [endoplasmic reticulum] + H2O [endoplasmic reticulum] + NAD+ [endoplasmic reticulum]
   Genes: ALDH7A1

432. (arm)
   20-COOH-LTB4 + ATP + CoA -> pmet_HMR_1250  (endoplasmic reticulum)
   Genes: ACSL4 or ACSL3 or SLC27A2 or ACSL1 or ACSL5

433. (No1)
   0.0095785 prot_O60488 [extracellular] + pmet_HMR_1250 [endoplasmic reticulum] -> 20-CoA-20-oxo-LTB4 [endoplasmic reticulum] + AMP [endoplasmic reticulum] + PPi [endoplasmic reticulum]
   Genes: ACSL4

434. (reversible) (arm)
   20-CoA-20-oxo-LTB4 + AMP + PPi -> pmet_HMR_1250_REV  (endoplasmic reticulum)
   Genes: ACSL4 or ACSL3 or SLC27A2 or ACSL1 or ACSL5

435. (reversible) (No1)
   0.00023148 prot_O60488 [extracellular] + pmet_HMR_1250_REV [endoplasmic reticulum] -> 20-COOH-LTB4 [endoplasmic reticulum] + ATP [endoplasmic reticulum] + CoA [endoplasmic reticulum]
   Genes: ACSL4

436. (reversible) (No2)
   0.00023148 prot_O95573 [extracellular] + pmet_HMR_1250_REV [endoplasmic reticulum] -> 20-COOH-LTB4 [endoplasmic reticulum] + ATP [endoplasmic reticulum] + CoA [endoplasmic reticulum]
   Genes: ACSL3

Subsystem: Leukotriene metabolism